Valine, leucine, and isoleucine metabolism in Staphylococcus aureus subsp aureus 21272
Subsystem of AGORA2 Staphylococcus aureus subsp aureus 21272, a genome-scale metabolic model of Staphylococcus aureus subsp aureus 21272, version 2.01. It holds 33 reactions and 26 genes.

1. (S)-2-methylbutanoyl-CoA:enzyme N6-(dihydrolipoyl)lysine S-(2-methylbutanoyl)transferase, EC 2.3.1.168
   2-methylbutanoyl-CoA(4-) + dihydrolipoamide <=> S-(2-Methylbutanoyl)-dihydrolipoamide + CoA  (cytosol)
   Genes: SA21272_RS05290

2. 3-methylbutanoyl-CoA:enzyme N6-(dihydrolipoyl)lysine, EC 2.3.1.168
   dihydrolipoamide + Isovaleryl-CoA <=> S-(2-Methylbutanoyl)-dihydrolipoamide + CoA  (cytosol)
   Genes: SA21272_RS05290

3. LPAMMBT2, EC 1.2.4.4
   2-Methyl-1-hydroxybutyl-TPP + lipoamide <=> S-(2-Methylbutanoyl)-dihydrolipoamide + Thiamine diphosphate  (cytosol)
   Genes: SA21272_RS05295 and SA21272_RS05300

4. Branched-chain alpha-keto acid dehydrogenase, E1 component, beta subunit (EC 1.2.4.4)
   3-methyl-2-oxobutanoate + H+ + Thiamine diphosphate => 2-Methyl-1-hydroxypropyl-TPP + CO2  (cytosol)
   Genes: SA21272_RS05295 and SA21272_RS05300

5. LPAMMPT, EC 1.2.4.4
   2-Methyl-1-hydroxypropyl-TPP + lipoamide <=> S-(2-Methylpropanoyl)-dihydrolipoamide + Thiamine diphosphate  (cytosol)
   Genes: SA21272_RS05295 and SA21272_RS05300

6. 2-methylpropanoyl-coa[c]:enzyme N6-(dihydrolipoyl)lysine, EC 2.3.1.168
   dihydrolipoamide + isobutyryl-CoA(4-) <=> S-(2-Methylpropanoyl)-dihydrolipoamide + CoA  (cytosol)
   Genes: SA21272_RS05290

7. 3 methyl 2 oxopentanoate decarboxylase, EC 1.2.4.4
   3-methyl-2-oxopentanoate + H+ + Thiamine diphosphate => 2-Methyl-1-hydroxybutyl-TPP + CO2  (cytosol)
   Genes: SA21272_RS05295 and SA21272_RS05300

8. 4-methyl-2-oxopentanoate decarboxylase, EC 1.2.4.4
   4-methyl-2-oxopentanoate + H+ + Thiamine diphosphate => 3-Methyl-1-hydroxybutyl-TPP + CO2  (cytosol)
   Genes: SA21272_RS05295 and SA21272_RS05300

9. LPAMMBT, EC 1.2.4.4
   3-Methyl-1-hydroxybutyl-TPP + lipoamide <=> S-(3-Methylbutanoyl)-dihydrolipoamide + Thiamine diphosphate  (cytosol)
   Genes: SA21272_RS05300 and SA21272_RS05295

10. (S)-2-Aceto-2-hydroxybutanoate pyruvate-lyase (carboxylating), EC 2.2.1.6
   2-Oxobutanoate + Hydroxy ethyl Thiamin diphosphate <=> (S)-2-Aceto-2-hydroxybutanoate + Thiamine diphosphate  (cytosol)
   Genes: 904750.3.1247_7.peg or 904750.3.1248_6.peg

11. (S)-2-Aceto-2-hydroxybutanoate isomerase, EC 1.1.1.86, 5.4.99.3
   (S)-2-Aceto-2-hydroxybutanoate <=> (R)-3-Hydroxy-3-methyl-2-oxopentanoate  (cytosol)
   Genes: SA21272_RS10270

12. (R)-2,3-Dihydroxy-3-methylpentanoate:NADP+ oxidoreductase, EC 1.1.1.86
   (R)-2,3-Dihydroxy-3-methylpentanoate + NADP+ <=> (R)-3-Hydroxy-3-methyl-2-oxopentanoate + H+ + NADPH  (cytosol)
   Genes: SA21272_RS10270

13. ketol-acid reductoisomerase (2-Acetolactate), EC 1.1.1.86
   (S)-2-Aceto-2-hydroxybutanoate + H+ + NADPH <=> (R)-2,3-Dihydroxy-3-methylpentanoate + NADP+  (cytosol)
   Genes: 904750.3.1246.peg

14. Dihydroxy-acid dehydratase (2,3-dihydroxy-3-methylpentanoate), EC 4.2.1.9
   (R)-2,3-Dihydroxy-3-methylpentanoate => 3-methyl-2-oxopentanoate + H2O  (cytosol)
   Genes: 904750.3.1249.peg

15. Isoleucine Transaminase, EC 2.6.1.42
   2-Oxoglutarate + L-isoleucine <=> 3-methyl-2-oxopentanoate + L-glutamate  (cytosol)
   Genes: 904750.3.104_18.peg

16. Leucine Transaminase, EC 2.6.1.42, 2.6.1.6, 2.6.1.67
   2-Oxoglutarate + L-leucine <=> 4-methyl-2-oxopentanoate + L-glutamate  (cytosol)
   Genes: 904750.3.104_18.peg

17. Valine Transaminase, EC 2.6.1.42, 2.6.1.6
   2-Oxoglutarate + L-valine <=> 3-methyl-2-oxobutanoate + L-glutamate  (cytosol)
   Genes: 904750.3.104_18.peg

18. 3-methyl-2-oxobutanoate synthase, EC 2.3.3.13, 4.1.3.12
   3-Carboxy-3-hydroxy-4-methylpentanoate + CoA + H+ <=> 3-methyl-2-oxobutanoate + Acetyl-CoA + H2O  (cytosol)
   Genes: 904750.3.1245.peg

19. pyruvatethiamin diphosphate acetaldehydetransferase, EC 2.2.1.6
   H+ + Pyruvate + Thiamine diphosphate => CO2 + Hydroxy ethyl Thiamin diphosphate  (cytosol)
   Genes: SA21272_RS08210 or (SA21272_RS10280 and SA21272_RS10275) or SA21272_RS12430 or (SA21272_RS10910 and SA21272_RS10915)

20. 2-Acetolactate pyruvate-lyase (carboxylating), EC 2.2.1.6
   (S)-2-Acetolactate + Thiamine diphosphate <=> Hydroxy ethyl Thiamin diphosphate + Pyruvate  (cytosol)
   Genes: 904750.3.1247_7.peg or 904750.3.1248_6.peg

21. Lipoamide synthase, EC 1.2.4.1
   S-Acetyldihydrolipoamide + Thiamine diphosphate => Hydroxy ethyl Thiamin diphosphate + lipoamide  (cytosol)
   Genes: SA21272_RS10910 and SA21272_RS10915

22. (S)-2-methylbutanoyl-CoA:oxygen 2,3-oxidoreductase, EC 1.3.8.1
   2 2-methylbutanoyl-CoA(4-) + O2 => 2 2-methylcrotonoyl-CoA(4-) + 2 H2O  (cytosol)
   Genes: SA21272_RS08155 or SA21272_RS12060

23. dihydroxy-acid dehydratase (2,3-dihydroxy-3-methylbutanoate), EC 4.2.1.9
   (R)-2,3-Dihydroxy-3-methylbutanoate => 3-methyl-2-oxobutanoate + H2O  (cytosol)
   Genes: 904750.3.1249.peg

24. 3 hydroxyisobutyrate dehydrogenase, EC 1.1.1.31
   3-hydroxy-2-methylpropanoate + NAD+ => 2-methyl-3-oxopropanoate + H+ + NADH  (cytosol)
   Genes: SA21272_RS14150 or SA21272_RS08415

25. (2R,3S)-3-methylmalate:NAD+ oxidoreductase
   D-erythro-3-Methylmalate + NAD+ => 2-Oxobutanoate + CO2 + NADH  (cytosol)
   Genes: 904750.3.1244.peg

26. 3-isopropylmalate dehydrogenase (EC 1.1.1.85)
   3-Carboxy-2-hydroxy-4-methylpentanoate + NAD+ <=> 3-Carboxy-4-methyl-2-oxopentanoate + H+ + NADH  (cytosol)
   Genes: 904750.3.1244.peg

27. 2-Oxo-4-methyl-3-carboxypentanoate decarboxylation, EC 1.1.1.85
   3-Carboxy-4-methyl-2-oxopentanoate + H+ => 4-methyl-2-oxopentanoate + CO2  (cytosol)

28. 3-isopropylmalate dehydratase, EC 4.2.1.33
   3-Carboxy-2-hydroxy-4-methylpentanoate <=> 2-Isopropylmaleate + H2O  (cytosol)
   Genes: 904750.3.1242_16.peg or 904750.3.1243_15.peg

29. 2-isopropylmalate hydratase, EC 4.2.1.33
   2-Isopropylmaleate + H2O <=> 3-Carboxy-3-hydroxy-4-methylpentanoate  (cytosol)
   Genes: 904750.3.1242_16.peg or 904750.3.1243_15.peg

30. ketol-acid reductoisomerase (2,3-dihydroxy-3-methylbutanoate), EC 1.1.1.86
   (R)-2,3-Dihydroxy-3-methylbutanoate + NADP+ <=> (S)-2-Acetolactate + H+ + NADPH  (cytosol)
   Genes: 904750.3.1246.peg

31. (S)-2-Acetolactate isomerase, EC 5.4.99.3, 1.1.1.86
   (S)-2-Acetolactate <=> 2-Oxo-3-hydroxyisovalerate  (cytosol)
   Genes: 904750.3.1246.peg

32. ketol-acid reductoisomerase (2,3-dihydroxy-3-methylbutanoate), EC 1.1.1.86
   (R)-2,3-Dihydroxy-3-methylbutanoate + NADP+ <=> 2-Oxo-3-hydroxyisovalerate + H+ + NADPH  (cytosol)
   Genes: 904750.3.1246.peg

33. 2-Methylacetyl-CoA thiolase, EC 2.3.1.16
   2-methylacetoacetyl-CoA(4-) + CoA => Acetyl-CoA + Propanoyl-CoA  (cytosol)
   Genes: SA21272_RS04505 or SA21272_RS08410 or SA21272_RS09020